1538463.5 (emmamglass/ProbioticsAndWomensHealth): Geraniol degradation
Organism: Nocardia donostiensis
8 reactions and 30 genes.
The model file names no subsystems; reactions are grouped by the subsystem or pathway that their identifiers have in BiGG, VMH, KEGG or MetaCyc, so a group may be only a fragment of its pathway.
Identifiers like pmad:BAY61_12080 are KEGG genes, often of other species, which seem to stand in for this genome's matching genes.

1. 3-hydroxy-5-methylhex-4-enoyl-CoA hydro-lyase, EC 4.2.1.-, 4.2.1.17
   (2E)-5-Methylhexa-2,4-dienoyl-CoA + H2O <-> 3-Hydroxy-5-methylhex-4-enoyl-CoA  (cytosol)
   Genes: pmad:BAY61_12080 or ome:OLMES_2457 or ntp:CRH09_05000 or ncy:NOCYR_0512 or ncy:NOCYR_0541 or mcht:MCHIJ_42380 or nfa:NFA_10390 or nfa:NFA_2860 or nbr:O3I_006115 or sacg:FDZ84_24150 or ncy:NOCYR_5306 or ncy:NOCYR_0392 or nbr:O3I_037745 or ncy:NOCYR_4053 or nod:FOH10_33520 or ncy:NOCYR_0691 or nbr:O3I_010045 or nbr:O3I_002830

2. 3-hydroxy-5-methylhex-4-enoyl-CoA:NAD+ oxidoreductase, EC 1.1.1.35
   3-Hydroxy-5-methylhex-4-enoyl-CoA + NAD <-> 5-Methyl-3-oxo-4-hexenoyl-CoA + NADH + H+  (cytosol)
   Genes: rhod:AOT96_08580 or nfa:NFA_2860

3. 3-methylcrotonyl-CoA:acetyl-CoA C-acyltransferase, EC 2.3.1.-, 2.3.1.16
   5-Methyl-3-oxo-4-hexenoyl-CoA + CoA <-> Dimethylacryloyl-CoA + Acetyl-CoA  (cytosol)
   Genes: bcai:K788_0001075 or ncy:NOCYR_1609 or nad:NCTC11293_03535 or dtm:BJL86_0315

4. 7-methyl-3-oxo-6-octenoyl-CoA:acetyl-CoA C-acyltransferase, EC 2.3.1.-, 2.3.1.16
   7-Methyl-3-oxo-6-octenoyl-CoA + CoA <-> 5-Methylhex-4-enoyl-CoA + Acetyl-CoA  (cytosol)
   Genes: bcai:K788_0001075 or ncy:NOCYR_1609 or nad:NCTC11293_03535 or dtm:BJL86_0315

5. rxn07876, EC 1.2.1.-
   (R)-(+)-Citronellal + H2O + NAD <-> Citronellate + NADH + 2 H+  (cytosol)
   Genes: rcr:NCTC10994_02997 or sus:Acid_1784 or ncy:NOCYR_0172 or rop:ROP_34130

6. rxn07885, EC 1.2.1.-
   (S)-(-)-Citronellal + H2O + NAD <-> NADH + 2 H+ + Citronellate  (cytosol)
   Genes: rcr:NCTC10994_02997 or sus:Acid_1784 or ncy:NOCYR_0172 or rop:ROP_34130

7. citronellyl-CoA ligase, EC 6.2.1.-
   ATP + CoA + Citronellate -> Citronellyl-CoA + PPi + AMP + H+  (cytosol)
   Genes: oai:OLEAN_C16550 or achi:CDG60_02930

8. 3-Hydroxy-3-(4-Methylpent-3-En-1-Yl)Glutaryl-Coa Acetate-Lyase (7-Methyl-3-Oxooct-6-Enoyl-Coa-Forming), EC 4.1.3.26, 4.1.3.4
   3-Hydroxy-3-(4-methylpent-3-en-1-yl)glutaryl-CoA <-> 7-Methyl-3-oxo-6-octenoyl-CoA + Acetate  (cytosol)
   Genes: nah:F5544_37285

Genes: bcai:K788_0001075, ncy:NOCYR_1609, nad:NCTC11293_03535, dtm:BJL86_0315, rhod:AOT96_08580, nfa:NFA_2860, pmad:BAY61_12080, ome:OLMES_2457, ntp:CRH09_05000, ncy:NOCYR_0512, ncy:NOCYR_0541, mcht:MCHIJ_42380, nfa:NFA_10390, nbr:O3I_006115, sacg:FDZ84_24150, ncy:NOCYR_5306, ncy:NOCYR_0392, nbr:O3I_037745, ncy:NOCYR_4053, nod:FOH10_33520, ncy:NOCYR_0691, nbr:O3I_010045, nbr:O3I_002830, rcr:NCTC10994_02997, sus:Acid_1784, ncy:NOCYR_0172, rop:ROP_34130, nah:F5544_37285, oai:OLEAN_C16550, achi:CDG60_02930